One subsystem of AGORA2 Enterococcus faecalis TX2141, a genome-scale metabolic model of Enterococcus faecalis TX2141, version 2.01: 177 reactions and 65 genes (part 1 of 2).

reaction | equation | compartment | EC | gene rule | PMID
2-Acetyl-1-alkyl-sn-glycerol acetylhydrolase | 1-Alkyl-2-acetyl-sn-glycerol + H2O ⇌ 1-Alkyl-sn-glycerol + Acetate + H+ | cytosol | - | WP_002357369.1 | -
14-methyl-hexa-decanoyl-ACP[acyl-carrier-protein] transferase | 14-methyl-hexa-decanoyl-ACP + CoA ⇌ acyl carrier protein + fa12coa,Anteiso-C17:0 CoA Anteisoheptadecanoyl-CoA | cytosol | 2.3.1.180 | HMPREF9495_RS05700 or WP_002356280.1 | -
2-methylbutanoyl-CoA[acyl-carrier-protein] transferase | 2-methylbutanoyl-CoA(4-) + acyl carrier protein ⇌ 2-methylbutanoyl-ACP,2-methylbutyryl-ACP + CoA | cytosol | 2.3.1.180 | HMPREF9495_RS05700 or WP_002356280.1 | -
12-methyl-tetra-decanoyl-ACP[acyl-carrier-protein] transferase | 12-methyl-tetra-decanoyl-ACP + CoA ⇌ acyl carrier protein + fa4coa,Anteiso-C15:0 CoA Anteisopentadecanoyl-CoA | cytosol | 2.3.1.180 | WP_002356280.1 or HMPREF9495_RS05700 | -
2-methylpropionyl-CoA[acyl-carrier-protein] transferase | acyl carrier protein + isobutyryl-CoA(4-) ⇌ 2-methylpropionyl-ACP,isobutyryl-ACP + CoA | cytosol | 2.3.1.180 | HMPREF9495_RS05700 or WP_002356280.1 | -
14-methyl-pentadecanoyl-ACP[acyl-carrier-protein] transferase | 14-methyl-pentadecanoyl-ACP + CoA ⇌ acyl carrier protein + fa6coa,Iso-C16:0 CoA Isohexadecanoyl-CoA | cytosol | 2.3.1.180 | WP_002356280.1 or HMPREF9495_RS05700 | -
15-methyl-hexa-decanoyl-ACP[acyl-carrier-protein] transferase | 15-methyl-hexa-decanoyl-ACP + CoA ⇌ acyl carrier protein + fa11coa, Iso-C17:0 CoA Isoheptadecanoyl-CoA | cytosol | 2.3.1.180 | HMPREF9495_RS05700 or WP_002356280.1 | -
13-methyl-tetra-decanoyl-ACP[acyl-carrier-protein] transferase | 13-methyl-tetra-decanoyl-ACP + CoA ⇌ acyl carrier protein + fa3coa,Iso-C15:0 CoA Isopentadecanoyl-CoA | cytosol | 2.3.1.180 | HMPREF9495_RS05700 or WP_002356280.1 | -
12-methyl-tridecanoyl-ACP[acyl-carrier-protein] transferase | 12-methyl-tridecanoyl-ACP + CoA ⇌ acyl carrier protein + fa1coa,Iso-C14:0 CoA Isotetradecanoyl-CoA | cytosol | 2.3.1.180 | WP_002356280.1 or HMPREF9495_RS05700 | -
3-methylbutanoyl-CoA[acyl-carrier-protein] transferase | acyl carrier protein + Isovaleryl-CoA ⇌ 3-methylbutanoyl-ACP,isovaleryl-ACP + CoA | cytosol | 2.3.1.180 | WP_002356280.1 or HMPREF9495_RS05700 | -
hexadecanoyl-ACP[acyl-carrier-protein] transferase | CoA + Palmitoyl-ACP (n-C16:0ACP) ⇌ acyl carrier protein + Palmitoyl-CoA (n-C16:0CoA) | cytosol | 2.3.1.180 | WP_002356280.1 or HMPREF9495_RS05700 | -
stearyl-ACP[acyl-carrier-protein] transferase | CoA + Octadecanoyl-ACP (n-C18:0ACP) ⇌ acyl carrier protein + Stearoyl-CoA (n-C18:0CoA) | cytosol | 2.3.1.180 | WP_002356280.1 or HMPREF9495_RS05700 | -
tetradecanoyl-ACP[acyl-carrier-protein] transferase | CoA + Myristoyl-ACP (n-C14:0ACP) ⇌ acyl carrier protein + Tetradecanoyl-CoA (n-C14:0CoA) | cytosol | 2.3.1.180 | WP_002356280.1 or HMPREF9495_RS05700 | -
myristoyl-1-acylglycerol-3-phosphate O-acyltransferase | 1-tetradecanoyl-sn-glycerol 3-phosphate + Tetradecanoyl-CoA (n-C14:0CoA) → CoA + 1,2-ditetradecanoyl-sn-glycerol 3-phosphate | cytosol | 2.3.1.51 | WP_002356461.1 or HMPREF9495_RS15130 | -
CDP-diacylglycerol synthetase (n-C14:0) | CTP + H+ + 1,2-ditetradecanoyl-sn-glycerol 3-phosphate → CDP-1,2-ditetradecanoylglycerol + Diphosphate | cytosol | 2.7.7.41 | WP_002359680.1 or HMPREF9495_RS10030 | -
Phosphatidylglycerol synthase (n-C14:0) | CDP-1,2-ditetradecanoylglycerol + Glycerol 3-phosphate → CMP + H+ + Phosphatidylglycerophosphate (ditetradecanoyl, n-C14:0) | cytosol | 2.7.8.5 | HMPREF9495_RS13455 or WP_002365382.1 | -
phosphatidylglycerol phosphate phosphatase (n-C14:0) | H2O + Phosphatidylglycerophosphate (ditetradecanoyl, n-C14:0) → Phosphatidylglycerol (ditetradecanoyl, n-C14:0) + phosphate | cytosol | 3.1.3.27 | WP_002355457.1 | -
myristoyl-cardiolipin synthase | 2 Phosphatidylglycerol (ditetradecanoyl, n-C14:0) ⇌ cardiolipin (tetratetradecanoyl, n-C14:0) + Glycerol | cytosol | 2.7.8.- | HMPREF9495_RS08835 or HMPREF9495_RS11470 | -
palmitoyl-cardiolipin synthase | 2 Phosphatidylglycerol (dihexadecanoyl, n-C16:0) ⇌ cardiolipin (tetrahexadecanoyl, n-C16:0) + Glycerol | cytosol | 2.7.8.- | HMPREF9495_RS11470 or HMPREF9495_RS08835 | -
stearoyl-cardiolipin synthase | 2 Phosphatidylglycerol (dioctadecanoyl, n-C18:0) ⇌ cardiolipin (tetraoctadecanoyl, n-C18:0) + Glycerol | cytosol | 2.7.8.- | HMPREF9495_RS11470 or HMPREF9495_RS08835 | -
anteisopentadecanoyl-cardiolipin synthase | 2 Phosphatidylglycerol (12-methyl-tetradecanoyl, anteiso-C15) ⇌ cardiolipin (12-methyl-tetradecanoyl, anteiso-C15) + Glycerol | cytosol | 2.7.8.- | HMPREF9495_RS11470 or HMPREF9495_RS08835 | -
anteisoheptadecanoyl-cardiolipin synthase | 2 Phosphatidylglycerol (14-methyl-hexadecanoyl, anteiso-C17) ⇌ cardiolipin (14-methyl-hexadecanoyl, anteiso-C17) + Glycerol | cytosol | 2.7.8.- | HMPREF9495_RS11470 or HMPREF9495_RS08835 | -
isotetradecanoyl-cardiolipin synthase | 2 Phosphatidylglycerol (12-methyltridecanoyl, iso-C14) ⇌ cardiolipin (12-methyl-tridecanoyl, iso-C14) + Glycerol | cytosol | 2.7.8.- | HMPREF9495_RS08835 or HMPREF9495_RS11470 | -
isopentadecanoyl-cardiolipin synthase | 2 Phosphatidylglycerol (13-methyltetradecanoyl, iso-C15) ⇌ cardiolipin (13-methyl-tetradecanoyl, iso-C15) + Glycerol | cytosol | 2.7.8.- | HMPREF9495_RS08835 or HMPREF9495_RS11470 | -
isohexadecanoyl-cardiolipin synthase | 2 Phosphatidylglycerol (14-methylpentadecanoyl, iso-C16) ⇌ cardiolipin (14-methyl-pentadecanoyl, iso-C16) + Glycerol | cytosol | 2.7.8.- | HMPREF9495_RS08835 or HMPREF9495_RS11470 | -
isoheptadecanoyl-cardiolipin synthase | 2 Phosphatidylglycerol (15-methyl-hexadecanoyl, iso-C17) ⇌ cardiolipin (15-methyl-hexadecanoyl, iso-C17) + Glycerol | cytosol | 2.7.8.- | HMPREF9495_RS11470 or HMPREF9495_RS08835 | -
Glycerol dehydrogenase | Glycerol + NAD+ → glycerone + H+ + NADH | cytosol | 1.1.1.6 | (WP_002363858.1 or HMPREF9495_RS05450 or WP_002379176.1 or HMPREF9495_RS13485 or HMPREF9495_RS06620) or (WP_002363858.1 or HMPREF9495_RS05450 or WP_002379176.1 or HMPREF9495_RS13485 or HMPREF9495_RS06620) | -
Glycerol Kinase | ATP + Glycerol → ADP + Glycerol 3-phosphate + H+ | cytosol | 2.7.1.30 | HMPREF9495_RS16670 or WP_002357138.1 | -
glycerol-3-phosphate acyltransferase (C12:0) | Dodecanoyl-ACP (n-C12:0ACP) + Glycerol 3-phosphate → 1-acyl-sn-glycerol 3-phosphate(2-) + acyl carrier protein | cytosol | 2.3.1.15 | WP_002360243.1 or (HMPREF9495_RS08990 and HMPREF9495_RS07055) | -
1-tetradecanoyl-sn-glycerol 3-phosphate O-acyltransferase (n-C12:0) | 1-acyl-sn-glycerol 3-phosphate(2-) + Dodecanoyl-ACP (n-C12:0ACP) → acyl carrier protein + 1,2-didodecanoyl-sn-glycerol 3-phosphate | cytosol | 2.3.1.51 | HMPREF9495_RS15130 or WP_002356461.1 | -
CDP-diacylglycerol synthetase (n-C12:0) | CTP + H+ + 1,2-didodecanoyl-sn-glycerol 3-phosphate → CDP-1,2-didodecanoylglycerol + Diphosphate | cytosol | 2.7.7.41 | WP_002359680.1 or HMPREF9495_RS10030 | -
Phosphatidylglycerol synthase (n-C12:0) | CDP-1,2-didodecanoylglycerol + Glycerol 3-phosphate → CMP + H+ + Phosphatidylglycerophosphate (didodecanoyl, n-C12:0) | cytosol | 2.7.8.5 | WP_002365382.1 or HMPREF9495_RS13455 | -
phosphatidylglycerol phosphate phosphatase (n-C14:0) | H2O + Phosphatidylglycerophosphate (didodecanoyl, n-C12:0) → Phosphatidylglycerol (didodecanoyl, n-C12:0) + phosphate | cytosol | 3.1.3.27 | WP_002355457.1 | -
Lysophospholipase L1 (2-acylglycerophosphotidate, n-C12:0) | 1-acyl-sn-glycerol 3-phosphate(2-) + H2O → laurate + Glycerol 3-phosphate + H+ | cytosol | 3.1.1.5 | HMPREF9495_RS18005 or HMPREF9495_RS13000 or WP_002355392.1 | -
glycerol-3-phosphate acyltransferase (C14:0) | Glycerol 3-phosphate + Myristoyl-ACP (n-C14:0ACP) → 1-tetradecanoyl-sn-glycerol 3-phosphate + acyl carrier protein | cytosol | 2.3.1.15 | WP_002360243.1 or (HMPREF9495_RS08990 and HMPREF9495_RS07055) | -
1-tetradecanoyl-sn-glycerol 3-phosphate O-acyltransferase (n-C14:0) | 1-tetradecanoyl-sn-glycerol 3-phosphate + Myristoyl-ACP (n-C14:0ACP) → acyl carrier protein + 1,2-ditetradecanoyl-sn-glycerol 3-phosphate | cytosol | 2.3.1.51 | WP_002356461.1 or HMPREF9495_RS15130 | -
Lysophospholipase L1 (2-acylglycerophosphotidate, n-C14:0) | 1-tetradecanoyl-sn-glycerol 3-phosphate + H2O → Glycerol 3-phosphate + H+ + tetradecanoate (n-C14:0) | cytosol | 3.1.1.5 | WP_002355392.1 or HMPREF9495_RS18005 or HMPREF9495_RS13000 | -
glycerol-3-phosphate acyltransferase (C14:1) | Glycerol 3-phosphate + cis-tetradec-7-enoyl-[acyl-carrier protein] (n-C14:1) → 1-tetradec-7-enoyl-sn-glycerol 3-phosphate + acyl carrier protein | cytosol | 2.3.1.15 | WP_002360243.1 or (HMPREF9495_RS08990 and HMPREF9495_RS07055) | -
1-tetradec-7-enoyl-sn-glycerol 3-phosphate O-acyltransferase (n-C14:1) | 1-tetradec-7-enoyl-sn-glycerol 3-phosphate + cis-tetradec-7-enoyl-[acyl-carrier protein] (n-C14:1) → acyl carrier protein + 1,2-ditetradec-7-enoyl-sn-glycerol 3-phosphate | cytosol | 2.3.1.51 | HMPREF9495_RS15130 or WP_002356461.1 | -
CDP-diacylglycerol synthetase (n-C14:1) | CTP + H+ + 1,2-ditetradec-7-enoyl-sn-glycerol 3-phosphate → CDP-1,2-ditetradec-7-enoylglycerol + Diphosphate | cytosol | 2.7.7.41 | HMPREF9495_RS10030 or WP_002359680.1 | -
Phosphatidylglycerol synthase (n-C14:1) | CDP-1,2-ditetradec-7-enoylglycerol + Glycerol 3-phosphate → CMP + H+ + Phosphatidylglycerophosphate (ditetradec-7-enoyl, n-C14:1) | cytosol | 2.7.8.5 | WP_002365382.1 or HMPREF9495_RS13455 | -
phosphatidylglycerol phosphate phosphatase (n-C14:1) | H2O + Phosphatidylglycerophosphate (ditetradec-7-enoyl, n-C14:1) → Phosphatidylglycerol (ditetradec-7-enoyl, n-C14:1) + phosphate | cytosol | 3.1.3.27 | WP_002355457.1 | -
Lysophospholipase L1 (2-acylglycerophosphotidate, n-C14:1) | 1-tetradec-7-enoyl-sn-glycerol 3-phosphate + H2O → Glycerol 3-phosphate + H+ + tetradecenoate (n-C14:1) | cytosol | 3.1.1.5 | HMPREF9495_RS13000 or HMPREF9495_RS18005 or WP_002355392.1 | -
glycerol-3-phosphate acyltransferase (C16:0) | Glycerol 3-phosphate + Palmitoyl-ACP (n-C16:0ACP) → 1-hexadecanoyl-sn-glycerol 3-phosphate + acyl carrier protein | cytosol | 2.3.1.15 | WP_002360243.1 or (HMPREF9495_RS07055 and HMPREF9495_RS08990) | -
palmitoyl-1-acylglycerol-3-phosphate O-acyltransferase | 1-hexadecanoyl-sn-glycerol 3-phosphate + Palmitoyl-CoA (n-C16:0CoA) → CoA + 1,2-dihexadecanoyl-sn-glycerol 3-phosphate | cytosol | 2.3.1.51 | WP_002356461.1 or HMPREF9495_RS15130 | -
CDP-diacylglycerol synthetase (n-C16:0) | CTP + H+ + 1,2-dihexadecanoyl-sn-glycerol 3-phosphate → CDP-1,2-dihexadecanoylglycerol + Diphosphate | cytosol | 2.7.7.41 | WP_002359680.1 or HMPREF9495_RS10030 | -
Phosphatidylglycerol synthase (n-C16:0) | CDP-1,2-dihexadecanoylglycerol + Glycerol 3-phosphate → CMP + H+ + Phosphatidylglycerophosphate (dihexadecanoyl, n-C16:0) | cytosol | 2.7.8.5 | WP_002365382.1 or HMPREF9495_RS13455 | -
phosphatidylglycerol phosphate phosphatase (n-C16:0) | H2O + Phosphatidylglycerophosphate (dihexadecanoyl, n-C16:0) → Phosphatidylglycerol (dihexadecanoyl, n-C16:0) + phosphate | cytosol | 3.1.3.27 | WP_002355457.1 | -
1-hexadecanoyl-sn-glycerol 3-phosphate O-acyltransferase (n-C16:0) | 1-hexadecanoyl-sn-glycerol 3-phosphate + Palmitoyl-ACP (n-C16:0ACP) → acyl carrier protein + 1,2-dihexadecanoyl-sn-glycerol 3-phosphate | cytosol | 2.3.1.51 | WP_002356461.1 or HMPREF9495_RS15130 | -
Lysophospholipase L1 (2-acylglycerophosphotidate, n-C16:0) | 1-hexadecanoyl-sn-glycerol 3-phosphate + H2O → Glycerol 3-phosphate + H+ + Hexadecanoate (n-C16:0) | cytosol | 3.1.1.5 | WP_002355392.1 or HMPREF9495_RS13000 or HMPREF9495_RS18005 | -
glycerol-3-phosphate acyltransferase (C16:1) | Glycerol 3-phosphate + cis-hexadec-9-enoyl-[acyl-carrier protein] (n-C16:1) → 1-hexadec-9-enoyl-sn-glycerol 3-phosphate + acyl carrier protein | cytosol | 2.3.1.15 | WP_002360243.1 or (HMPREF9495_RS07055 and HMPREF9495_RS08990) | -
1-hexadec-7-enoyl-sn-glycerol 3-phosphate O-acyltransferase (n-C16:1) | 1-hexadec-9-enoyl-sn-glycerol 3-phosphate + cis-hexadec-9-enoyl-[acyl-carrier protein] (n-C16:1) → acyl carrier protein + 1,2-dihexadec-9-enoyl-sn-glycerol 3-phosphate | cytosol | 2.3.1.51 | HMPREF9495_RS15130 or WP_002356461.1 | -
CDP-diacylglycerol synthetase (n-C16:1) | CTP + H+ + 1,2-dihexadec-9-enoyl-sn-glycerol 3-phosphate → CDP-1,2-dihexadec-9-enoylglycerol + Diphosphate | cytosol | 2.7.7.41 | HMPREF9495_RS10030 or WP_002359680.1 | -
Phosphatidylglycerol synthase (n-C16:1) | CDP-1,2-dihexadec-9-enoylglycerol + Glycerol 3-phosphate → CMP + H+ + Phosphatidylglycerophosphate (dihexadec-9-enoyl, n-C16:1) | cytosol | 2.7.8.5 | WP_002365382.1 or HMPREF9495_RS13455 | -
phosphatidylglycerol phosphate phosphatase (n-C16:1) | H2O + Phosphatidylglycerophosphate (dihexadec-9-enoyl, n-C16:1) → Phosphatidylglycerol (dihexadec-9-enoyl, n-C16:1) + phosphate | cytosol | 3.1.3.27 | WP_002355457.1 | -
Lysophospholipase L1 (2-acylglycerophosphotidate, n-C16:1) | 1-hexadec-9-enoyl-sn-glycerol 3-phosphate + H2O → Glycerol 3-phosphate + H+ + Hexadecenoate (n-C16:1) | cytosol | 3.1.1.5 | HMPREF9495_RS18005 or HMPREF9495_RS13000 or WP_002355392.1 | -
glycerol-3-phosphate acyltransferase (C18:0) | Glycerol 3-phosphate + Octadecanoyl-ACP (n-C18:0ACP) → 1-octadecanoyl-sn-glycerol 3-phosphate + acyl carrier protein | cytosol | 2.3.1.15 | WP_002360243.1 or (HMPREF9495_RS07055 and HMPREF9495_RS08990) | -
stearoyl-1-acylglycerol-3-phosphate O-acyltransferase | 1-octadecanoyl-sn-glycerol 3-phosphate + Stearoyl-CoA (n-C18:0CoA) → CoA + 1,2-dioctadecanoyl-sn-glycerol 3-phosphate | cytosol | 2.3.1.51 | WP_002356461.1 or HMPREF9495_RS15130 | -
CDP-diacylglycerol synthetase (n-C18:0) | CTP + H+ + 1,2-dioctadecanoyl-sn-glycerol 3-phosphate → CDP-1,2-dioctadecanoylglycerol + Diphosphate | cytosol | 2.7.7.41 | HMPREF9495_RS10030 or WP_002359680.1 | -
Phosphatidylglycerol synthase (n-C18:0) | CDP-1,2-dioctadecanoylglycerol + Glycerol 3-phosphate → CMP + H+ + Phosphatidylglycerophosphate (dioctadecanoyl, n-C18:0) | cytosol | 2.7.8.5 | WP_002365382.1 or HMPREF9495_RS13455 | -
phosphatidylglycerol phosphate phosphatase (n-C18:0) | H2O + Phosphatidylglycerophosphate (dioctadecanoyl, n-C18:0) → Phosphatidylglycerol (dioctadecanoyl, n-C18:0) + phosphate | cytosol | 3.1.3.27 | WP_002355457.1 | -
Phosphatidylserine syntase (n-C18:0) | CDP-1,2-dioctadecanoylglycerol + L-serine → CMP + H+ + phosphatidylserine (dioctadecanoyl, n-C18:0) | cytosol | 2.7.8.8 | - | -
Phosphatidylserine decarboxylase (n-C18:0) | H+ + phosphatidylserine (dioctadecanoyl, n-C18:0) → CO2 + phosphatidylethanolamine (dioctadecanoyl, n-C18:0) | cytosol | 4.1.1.65 | - | -
Phosphatidate phosphatase (n-C18:0) | H2O + 1,2-dioctadecanoyl-sn-glycerol 3-phosphate → 1,2-Diacyl-sn-glycerol (dioctadecanoyl, n-C18:0) + phosphate | cytosol | 3.1.3.4 | - | -
diacylglycerol kinase (n-C18:0) | 1,2-Diacyl-sn-glycerol (dioctadecanoyl, n-C18:0) + ATP → ADP + H+ + 1,2-dioctadecanoyl-sn-glycerol 3-phosphate | cytosol | 2.7.1.107 | HMPREF9495_RS10375 or WP_002356498.1 or WP_002355572.1 or WP_002362556.1 or WP_002389614.1 | -
1-octadecanoyl-sn-glycerol 3-phosphate O-acyltransferase (n-C18:0) | 1-octadecanoyl-sn-glycerol 3-phosphate + Octadecanoyl-ACP (n-C18:0ACP) → acyl carrier protein + 1,2-dioctadecanoyl-sn-glycerol 3-phosphate | cytosol | 2.3.1.51 | HMPREF9495_RS15130 or WP_002356461.1 | -
Lysophospholipase L1 (2-acylglycerophosphotidate, n-C18:0) | 1-octadecanoyl-sn-glycerol 3-phosphate + H2O → Glycerol 3-phosphate + H+ + octadecanoate (n-C18:0) | cytosol | 3.1.1.5 | HMPREF9495_RS13000 or HMPREF9495_RS18005 or WP_002355392.1 | -
glycerol-3-phosphate acyltransferase (C18:1) | Glycerol 3-phosphate + cis-octadec-11-enoyl-[acyl-carrier protein] (n-C18:1) → 1-octadec-11-enoyl-sn-glycerol 3-phosphate + acyl carrier protein | cytosol | 2.3.1.15 | WP_002360243.1 or (HMPREF9495_RS07055 and HMPREF9495_RS08990) | -
1-octadec-7-enoyl-sn-glycerol 3-phosphate O-acyltransferase (n-C18:1) | 1-octadec-11-enoyl-sn-glycerol 3-phosphate + cis-octadec-11-enoyl-[acyl-carrier protein] (n-C18:1) → acyl carrier protein + 1,2-dioctadec-11-enoyl-sn-glycerol 3-phosphate | cytosol | 2.3.1.51 | WP_002356461.1 or HMPREF9495_RS15130 | -
CDP-diacylglycerol synthetase (n-C18:1) | CTP + H+ + 1,2-dioctadec-11-enoyl-sn-glycerol 3-phosphate → CDP-1,2-dioctadec-11-enoylglycerol + Diphosphate | cytosol | 2.7.7.41 | WP_002359680.1 or HMPREF9495_RS10030 | -
Phosphatidylglycerol synthase (n-C18:1) | CDP-1,2-dioctadec-11-enoylglycerol + Glycerol 3-phosphate → CMP + H+ + Phosphatidylglycerophosphate (dioctadec-11-enoyl, n-C18:1) | cytosol | 2.7.8.5 | WP_002365382.1 or HMPREF9495_RS13455 | -
phosphatidylglycerol phosphate phosphatase (n-C18:1) | H2O + Phosphatidylglycerophosphate (dioctadec-11-enoyl, n-C18:1) → Phosphatidylglycerol (dioctadec-11-enoyl, n-C18:1) + phosphate | cytosol | 3.1.3.27 | WP_002355457.1 | -
Lysophospholipase L1 (2-acylglycerophosphotidate, n-C18:1) | 1-octadec-11-enoyl-sn-glycerol 3-phosphate + H2O → Glycerol 3-phosphate + H+ + octadecenoate (n-C18:1) | cytosol | 3.1.1.5 | WP_002355392.1 or HMPREF9495_RS13000 or HMPREF9495_RS18005 | -
anteisopentadecanoyl-glycerol-3-phosphate O-acyltransferase | fa4coa,Anteiso-C15:0 CoA Anteisopentadecanoyl-CoA + Glycerol 3-phosphate + H+ → 1-anteisopentadecanoyl-sn-glycerol 3-phosphate (12-methyl-tetradecanoyl, anteiso-C15) + CoA | cytosol | 2.3.1.15 | WP_002360243.1 or (HMPREF9495_RS08990 and HMPREF9495_RS07055) | -
anteisopentadecanoyl-1-acylglycerol-3-phosphate O-acyltransferase | 1-anteisopentadecanoyl-sn-glycerol 3-phosphate (12-methyl-tetradecanoyl, anteiso-C15) + fa4coa,Anteiso-C15:0 CoA Anteisopentadecanoyl-CoA → CoA + H+ + 1,2-dianteisopentadecanoyl-sn-glycerol 3-phosphate (12-methyl-tetradecanoyl, anteiso-C15) | cytosol | 2.3.1.51 | HMPREF9495_RS15130 or WP_002356461.1 | -
anteisopentadecanoyl-phosphatidate cytidylyltransferase | CTP + H+ + 1,2-dianteisopentadecanoyl-sn-glycerol 3-phosphate (12-methyl-tetradecanoyl, anteiso-C15) → CDP-1,2-dianteisopentadecanoylglycerol (12-methyl-tetradecanoyl, anteiso-C15) + Diphosphate | cytosol | 2.7.7.41 | HMPREF9495_RS10030 or WP_002359680.1 | -
anteisopentadecanoyl-CDPdiacylglycerolsn-glycerol-3-phosphate 3-phosphatidyltransferase | CDP-1,2-dianteisopentadecanoylglycerol (12-methyl-tetradecanoyl, anteiso-C15) + Glycerol 3-phosphate → CMP + H+ + Phosphatidylglycerophosphate (12-methyl-tetradecanoyl, anteiso-C15) | cytosol | 2.7.8.5 | WP_002365382.1 or HMPREF9495_RS13455 | -
anteisopentadecanoyl-Phosphatidylglycerophosphate phosphohydrolase | H2O + Phosphatidylglycerophosphate (12-methyl-tetradecanoyl, anteiso-C15) → Phosphatidylglycerol (12-methyl-tetradecanoyl, anteiso-C15) + phosphate | cytosol | 3.1.3.27 | WP_002355457.1 | -
anteisoheptadecanoyl-glycerol-3-phosphate O-acyltransferase | fa12coa,Anteiso-C17:0 CoA Anteisoheptadecanoyl-CoA + Glycerol 3-phosphate → 1-anteisoheptadecanoyl-sn-glycerol 3-phosphate (14-methyl-hexadecanoyl, anteiso-C17) + CoA | cytosol | 2.3.1.15 | WP_002360243.1 or (HMPREF9495_RS07055 and HMPREF9495_RS08990) | -
anteisoheptadecanoyl-1-acylglycerol-3-phosphate O-acyltransferase | 1-anteisoheptadecanoyl-sn-glycerol 3-phosphate (14-methyl-hexadecanoyl, anteiso-C17) + fa12coa,Anteiso-C17:0 CoA Anteisoheptadecanoyl-CoA → CoA + 1,2-dianteisoheptadecanoyl-sn-glycerol 3-phosphate (14-methyl-hexadecanoyl, anteiso-C17) | cytosol | 2.3.1.51 | WP_002356461.1 or HMPREF9495_RS15130 | -
anteisoheptadecanoyl-phosphatidate cytidylyltransferase | CTP + H+ + 1,2-dianteisoheptadecanoyl-sn-glycerol 3-phosphate (14-methyl-hexadecanoyl, anteiso-C17) → CDP-1,2-dianteisoheptadecanoylglycerol (14-methyl-hexadecanoyl, anteiso-C17) + Diphosphate | cytosol | 2.7.7.41 | WP_002359680.1 or HMPREF9495_RS10030 | -
anteisoheptadecanoyl-CDPdiacylglycerolsn-glycerol-3-phosphate 3-phosphatidyltransferase | CDP-1,2-dianteisoheptadecanoylglycerol (14-methyl-hexadecanoyl, anteiso-C17) + Glycerol 3-phosphate → CMP + H+ + Phosphatidylglycerophosphate (14-methyl-hexadecanoyl, anteiso-C17) | cytosol | 2.7.8.5 | WP_002365382.1 or HMPREF9495_RS13455 | -
anteisoheptadecanoyl-Phosphatidylglycerophosphate phosphohydrolase | H2O + Phosphatidylglycerophosphate (14-methyl-hexadecanoyl, anteiso-C17) → Phosphatidylglycerol (14-methyl-hexadecanoyl, anteiso-C17) + phosphate | cytosol | 3.1.3.27 | WP_002355457.1 | -
anteisoheptadecanoyl-CDPdiacylglycerol-serine O-phosphatidyltransferase | CDP-1,2-dianteisoheptadecanoylglycerol (14-methyl-hexadecanoyl, anteiso-C17) + L-serine → CMP + H+ + Phosphatidylserine (14-methyl-hexadecanoyl, anteiso-C17) | cytosol | 2.7.8.8 | - | -
anteisoheptadecanoyl-phosphatidylserine decarboxylase | H+ + Phosphatidylserine (14-methyl-hexadecanoyl, anteiso-C17) → CO2 + Phosphatidylethanolamine (14-methyl-hexadecanoyl, anteiso-C17) | cytosol | 4.1.1.65 | - | -
anteisoheptadecanoyl-phosphatidic acid phosphatase | H2O + 1,2-dianteisoheptadecanoyl-sn-glycerol 3-phosphate (14-methyl-hexadecanoyl, anteiso-C17) → 1,2-Dianteisoheptadecanoyl-sn-glycerol + phosphate | cytosol | 3.1.3.4 | - | -
anteisoheptadecanoyl-UDP-glucosyltransferase (monoglucosyl) | 1,2-Dianteisoheptadecanoyl-sn-glycerol + UDPglucose ⇌ H+ + Monoglucosyl-1,2 dianteisoheptadecanoylglycerol + UDP | cytosol | - | - | -
anteisoheptadecanoyl-UDP-glucosyltransferase (diglucosyl) | Monoglucosyl-1,2 dianteisoheptadecanoylglycerol + UDPglucose ⇌ Diglucosyl-1,2 dianteisoheptadecanoylglycerol + H+ + UDP | cytosol | - | - | -
anteisoheptadecanoyl-Diacylglycerol kinase | 1,2-Dianteisoheptadecanoyl-sn-glycerol + ATP → ADP + H+ + 1,2-dianteisoheptadecanoyl-sn-glycerol 3-phosphate (14-methyl-hexadecanoyl, anteiso-C17) | cytosol | 2.7.1.107 | WP_002356498.1 or HMPREF9495_RS10375 or WP_002389614.1 or WP_002362556.1 or WP_002355572.1 | -
isotetradecanoyl-glycerol-3-phosphate O-acyltransferase | Glycerol 3-phosphate + H+ + fa1coa,Iso-C14:0 CoA Isotetradecanoyl-CoA → 1-isotetradecanoyl-sn-glycerol 3-phosphate (12-methyl-tridecanoyl, iso-C14) + CoA | cytosol | 2.3.1.15 | WP_002360243.1 or (HMPREF9495_RS07055 and HMPREF9495_RS08990) | -
isotetradecanoyl-1-acylglycerol-3-phosphate O-acyltransferase | 1-isotetradecanoyl-sn-glycerol 3-phosphate (12-methyl-tridecanoyl, iso-C14) + fa1coa,Iso-C14:0 CoA Isotetradecanoyl-CoA → CoA + H+ + 1,2-diisotetradecanoyl-sn-glycerol 3-phosphate (12-methyl-tridecanoyl, iso-C14) | cytosol | 2.3.1.51 | HMPREF9495_RS15130 or WP_002356461.1 | -

Subsystem: Glycerophospholipid metabolism